Cofactor and Prosthetic Group Biosynthesis in Bifidobacterium angulatum DSM 20098 JCM 7096
Subsystem of EMBL GEMs Bifidobacterium angulatum DSM 20098 JCM 7096, a genome-scale metabolic model of Bifidobacterium angulatum DSM 20098 JCM 7096. It holds 74 reactions and 48 genes.
The model file names no subsystems; reactions are grouped by the subsystem or pathway that their identifiers have in BiGG, VMH, KEGG or MetaCyc, so a group may be only a fragment of its pathway.

1. L-aspartate oxidase (ASPO3)
   L-Aspartate + Ubiquinone-8 => H+ + Iminoaspartate + Ubiquinol-8  (cytosol)
   Genes: BBAG_RS02965

2. Quinolinate synthase (QULNS), EC 2.5.1.72
   Dihydroxyacetone phosphate + Iminoaspartate => 2 H2O + Phosphate + Quinolinate  (cytosol)
   Genes: nadA

3. Nicotinate-nucleotide diphosphorylase (carboxylating) (NNDPR), EC 2.4.2.19
   2 H+ + 5-Phospho-alpha-D-ribose 1-diphosphate + Quinolinate => CO2 + Nicotinate D-ribonucleotide + Diphosphate  (cytosol)
   Genes: nadC

4. L-aspartate oxidase (ASPO5), EC 1.5.99
   L-Aspartate + Fumarate => H+ + Iminoaspartate + Succinate  (cytosol)
   Genes: BBAG_RS02965

5. L-aspartate oxidase (ASPO6), EC 1.4.3.16
   L-Aspartate + O2 => H+ + Hydrogen peroxide + Iminoaspartate  (cytosol)
   Genes: BBAG_RS02965

6. Biotin synthase (BTS3r), EC 2.8.1.6
   Dethiobiotin + 2 Sulfur <=> Biotin + Hydrogen sulfide  (cytosol)

7. Chorismate pyruvate lyase (CHRPL), EC 4.1.3.40
   Chorismate => 4-Hydroxybenzoate + Pyruvate  (cytosol)

8. Hydroxybenzoate octaprenyltransferase (HBZOPT), EC 2.5.1.39
   4-Hydroxybenzoate + All-trans-Octaprenyl diphosphate => 3-Octaprenyl-4-hydroxybenzoate + Diphosphate  (cytosol)

9. Octaprenyl-hydroxybenzoate decarboxylase (OPHBDC), EC 4.1.1.98
   3-Octaprenyl-4-hydroxybenzoate + H+ => 2-Octaprenylphenol + CO2  (cytosol)

10. 2-Octaprenylphenol hydroxylase (OPHHX)
   2-Octaprenylphenol + 0.5 O2 => 2-Octaprenyl-6-hydroxyphenol  (cytosol)
   Genes: BBAG_RS07040

11. 1-deoxy-D-xylulose 5-phosphate synthase (DXPS), EC 2.2.1.7
   Glyceraldehyde 3-phosphate + H+ + Pyruvate => CO2 + 1-deoxy-D-xylulose 5-phosphate  (cytosol)
   Genes: BBAG_RS04585

12. 1-deoxy-D-xylulose reductoisomerase (DXPRIi), EC 1.1.1.267
   1-deoxy-D-xylulose 5-phosphate + H+ + NADPH => 2-C-methyl-D-erythritol 4-phosphate + NADP+  (cytosol)
   Genes: dxr

13. 2-C-methyl-D-erythritol 4-phosphate cytidylyltransferase (MEPCT), EC 2.7.7.60
   2-C-methyl-D-erythritol 4-phosphate + CTP + H+ => 4-(cytidine 5'-diphospho)-2-C-methyl-D-erythritol + Diphosphate  (cytosol)
   Genes: WP_033508867.1

14. 4-(cytidine 5'-diphospho)-2-C-methyl-D-erythritol kinase (CDPMEK), EC 2.7.1.148
   4-(cytidine 5'-diphospho)-2-C-methyl-D-erythritol + ATP => 2-phospho-4-(cytidine 5'-diphospho)-2-C-methyl-D-erythritol + ADP + H+  (cytosol)
   Genes: BBAG_RS08000

15. 2-C-methyl-D-erythritol 2,4-cyclodiphosphate synthase (MECDPS), EC 4.6.1.12
   2-phospho-4-(cytidine 5'-diphospho)-2-C-methyl-D-erythritol => 2-C-methyl-D-erythritol 2,4-cyclodiphosphate + CMP  (cytosol)
   Genes: ispF

16. 2C-methyl-D-erythritol 2,4 cyclodiphosphate dehydratase (MECDPDH2)
   2-C-methyl-D-erythritol 2,4-cyclodiphosphate + NADH => 1-hydroxy-2-methyl-2-(E)-butenyl 4-diphosphate + H2O + NAD+  (cytosol)
   Genes: ispG

17. 1-hydroxy-2-methyl-2-(E)-butenyl 4-diphosphate reductase (dmpp) (DMPPS), EC 1.17.1.2
   H+ + 1-hydroxy-2-methyl-2-(E)-butenyl 4-diphosphate + NADH => Dimethylallyl diphosphate + H2O + NAD+  (cytosol)
   Genes: rpsA or BBAG_RS02900

18. Dimethylallyltranstransferase (DMATT), EC 2.5.1.1
   Dimethylallyl diphosphate + Isopentenyl diphosphate => Geranyl diphosphate + Diphosphate  (cytosol)
   Genes: BBAG_RS03225

19. Geranyltranstransferase (GRTT), EC 2.5.1.10
   Geranyl diphosphate + Isopentenyl diphosphate => Farnesyl diphosphate + Diphosphate  (cytosol)
   Genes: BBAG_RS03225

20. Octaprenyl pyrophosphate synthase (OCTDPS), EC 2.5.1.90
   Farnesyl diphosphate + 5 Isopentenyl diphosphate => All-trans-Octaprenyl diphosphate + 5 Diphosphate  (cytosol)
   Genes: BBAG_RS03225

21. 1,4-dihydroxy-2-naphthoate octaprenyltransferase (DHNAOT)
   1,4-Dihydroxy-2-naphthoate + All-trans-Octaprenyl diphosphate => 2-Demethylmenaquinone 8 + CO2 + H+ + Diphosphate  (cytosol)
   Genes: WP_003827208.1

22. S-adenosylmethione:2-demethylmenaquinone methyltransferase (AMMQT8_2)
   2-Demethylmenaquinone 8 + S-Adenosyl-L-methionine => S-Adenosyl-L-homocysteine + H+ + Menaquinone 8  (cytosol)

23. L-aspartate oxidase (ASPO4)
   L-Aspartate + Menaquinone 8 => H+ + Iminoaspartate + Menaquinol 8  (cytosol)
   Genes: BBAG_RS02965

24. 1-hydroxy-2-methyl-2-(E)-butenyl 4-diphosphate reductase (ipdp) (IPDPS), EC 1.17.1.2
   H+ + 1-hydroxy-2-methyl-2-(E)-butenyl 4-diphosphate + NADH => H2O + Isopentenyl diphosphate + NAD+  (cytosol)
   Genes: rpsA or BBAG_RS02900

25. Thiazole phosphate synthesis (THZPSN)
   ATP + L-Cysteine + 1-deoxy-D-xylulose 5-phosphate + L-Tyrosine => 4-Methyl-5-(2-phosphoethyl)-thiazole + L-Alanine + AMP + CO2 + H+ + H2O + Diphosphate + 4-Hydroxy-benzyl alcohol  (cytosol)
   Genes: thiS or BBAG_RS07250

26. Thiamine-phosphate diphosphorylase (TMPPP), EC 2.5.1.3
   2-Methyl-4-amino-5-hydroxymethylpyrimidine diphosphate + 4-Methyl-5-(2-phosphoethyl)-thiazole + H+ => Diphosphate + Thiamin monophosphate  (cytosol)
   Genes: thiD

27. Thiamine-phosphate kinase (TMPK), EC 2.7.4.16
   ATP + Thiamin monophosphate => ADP + Thiamine diphosphate  (cytosol)

28. Acidphosphatase (THMDP), EC 3.1.3.2
   2 H2O + Thiamine diphosphate => H+ + 2 Phosphate + Thiamin  (cytosol)

29. Thiazole phosphate synthesis (THZPSN3)
   ATP + Dehydroglycine + 1-deoxy-D-xylulose 5-phosphate + H+ + IscS with bound sulfur + NADPH => 4-Methyl-5-(2-phosphoethyl)-thiazole + AMP + CO2 + 2 H2O + IscS sulfur acceptor protein + NADP+ + Diphosphate  (cytosol)

30. ISC Cysteine desulfuration (ICYSDS)
   L-Cysteine + IscS sulfur acceptor protein => L-Alanine + IscS with bound sulfur  (cytosol)
   Genes: BBAG_RS02975

31. ISC [2Fe-2S] regeneration (I2FE2SR)
   [2Fe-1S] desulfurated iron-sulfur cluster + IscS with bound sulfur + IscU scaffold protein => 4 H+ + IscS sulfur acceptor protein + IscU with bound [2Fe-2S] cluster  (cytosol)

32. ISC [2Fe-2S] Transfer (I2FE2ST)
   4 H+ + IscU with bound [2Fe-2S] cluster => [2Fe-2S] iron-sulfur cluster + IscU scaffold protein  (cytosol)

33. Biotin synthase (BTS5)
   [2Fe-2S] iron-sulfur cluster + S-Adenosyl-L-methionine + Dethiobiotin => [2Fe-1S] desulfurated iron-sulfur cluster + Biotin + 5'-Deoxyadenosine + H+ + L-Methionine  (cytosol)

34. 5'-deoxyadenosine nuclosidase (5DOAN)
   5'-Deoxyadenosine + H2O => 5'-deoxyribose + Adenine  (cytosol)

35. Dihydrofolate synthase (DHFS), EC 6.3.2.17
   ATP + Dihydropteroate + L-Glutamate => ADP + 7,8-Dihydrofolate + H+ + Phosphate  (cytosol)
   Genes: BBAG_RS02860

36. Dihydrofolate reductase (DHFR), EC 1.5.1.3
   7,8-Dihydrofolate + H+ + NADPH <=> NADP+ + 5,6,7,8-Tetrahydrofolate  (cytosol)
   Genes: BBAG_RS06490

37. GDP diphosphokinase (GDPDPK), EC 2.7.6.5
   ATP + GDP => AMP + H+ + Guanosine 3',5'-bis(diphosphate)  (cytosol)

38. Guanosine-3',5'-bis(diphosphate) 3'-diphosphatase (PPGPPDP), EC 3.1.7.2
   H2O + Guanosine 3',5'-bis(diphosphate) => GDP + Diphosphate  (cytosol)
   Genes: BBAG_RS03555

39. GTP cyclohydrolase I (GTPCI), EC 3.5.4.16
   GTP + H2O => 2-Amino-4-hydroxy-6-(erythro-1,2,3-trihydroxypropyl)dihydropteridine triphosphate + Formate + H+  (cytosol)
   Genes: folE

40. Dihydroneopterin triphosphate pyrophosphatase (DNTPPA), EC 3.6.1.67
   2-Amino-4-hydroxy-6-(erythro-1,2,3-trihydroxypropyl)dihydropteridine triphosphate + H2O => Dihydroneopterin monophosphate + H+ + Diphosphate  (cytosol)
   Genes: BBAG_RS02850 or BBAG_RS03260 or recQ

41. Dihydroneopterin monophosphate dephosphorylase (DNMPPA), EC 3.6.1.-
   Dihydroneopterin monophosphate + H2O => Dihydroneopterin + Phosphate  (cytosol)
   Genes: recQ or WP_081443786.1

42. GTP diphosphokinase (GTPDPK), EC 2.7.6.5
   ATP + GTP => AMP + Guanosine 3'-diphosphate 5'-triphosphate + H+  (cytosol)
   Genes: BBAG_RS03120 or BBAG_RS03325 or BBAG_RS03565

43. Guanosine 3'-diphosphate 5'-triphosphate 3'-diphosphatase (GDPTPDP), EC 3.1.7.2
   Guanosine 3'-diphosphate 5'-triphosphate + H2O => GTP + Diphosphate  (cytosol)
   Genes: BBAG_RS03555

44. Hydroxyethylthiazole kinase (HETZK), EC 2.7.1.50
   4-Methyl-5-(2-hydroxyethyl)-thiazole + ATP => 4-Methyl-5-(2-phosphoethyl)-thiazole + ADP + H+  (cytosol)
   Genes: BBAG_RS02710

45. Hydroxymethylpyrimidine kinase (ATP) (HMPK1), EC 2.7.1.49
   4-Amino-5-hydroxymethyl-2-methylpyrimidine + ATP => 4-Amino-2-methyl-5-phosphomethylpyrimidine + ADP + H+  (cytosol)
   Genes: thiD or BBAG_RS04855

46. Phosphomethylpyrimidine kinase (PMPK), EC 2.7.4.7
   4-Amino-2-methyl-5-phosphomethylpyrimidine + ATP => 2-Methyl-4-amino-5-hydroxymethylpyrimidine diphosphate + ADP  (cytosol)
   Genes: thiD or BBAG_RS04855

47. 3-methyl-2-oxobutanoate hydroxymethyltransferase (MOHMT), EC 2.1.2.11
   3-Methyl-2-oxobutanoate + H2O + 5,10-Methylenetetrahydrofolate => 2-Dehydropantoate + 5,6,7,8-Tetrahydrofolate  (cytosol)

48. 2-dehydropantoate 2-reductase (DPR), EC 1.1.1.169
   2-Dehydropantoate + H+ + NADPH => NADP+ + (R)-Pantoate  (cytosol)
   Genes: ilvC or ilvC or BBAG_RS01980

49. Pantothenate synthase (PANTS), EC 6.3.2.1
   Beta-Alanine + ATP + (R)-Pantoate => AMP + H+ + (R)-Pantothenate + Diphosphate  (cytosol)

50. Pantothenate kinase (PNTK), EC 2.7.1.33
   ATP + (R)-Pantothenate => D-4'-Phosphopantothenate + ADP + H+  (cytosol)
   Genes: BBAG_RS07440

51. Phosphopantothenate-cysteine ligase (PPNCL2), EC 6.3.2.5
   D-4'-Phosphopantothenate + CTP + L-Cysteine => N-((R)-4-Phosphopantothenoyl)-L-cysteine + CMP + H+ + Diphosphate  (cytosol)
   Genes: BBAG_RS07435

52. Phosphopantothenoylcysteine decarboxylase (PPCDC), EC 4.1.1.36
   N-((R)-4-Phosphopantothenoyl)-L-cysteine + H+ => CO2 + Pantetheine 4'-phosphate  (cytosol)
   Genes: BBAG_RS07435

53. Pantetheine-phosphate adenylyltransferase (PTPATi), EC 2.7.7.3
   ATP + H+ + Pantetheine 4'-phosphate => Dephospho-CoA + Diphosphate  (cytosol)
   Genes: coaD

54. Dephospho-CoA kinase (DPCOAK), EC 2.7.1.24
   ATP + Dephospho-CoA => ADP + CoA + H+  (cytosol)
   Genes: coaE

55. NAD diphosphatase (NADDP), EC 3.6.1.9
   H2O + NAD+ => AMP + 2 H+ + NMN  (cytosol)
   Genes: ligA or nudC

56. NMN nucleosidase (NMNN), EC 3.2.2.14
   H2O + NMN => H+ + Nicotinamide + Alpha-D-Ribose 5-phosphate  (cytosol)

57. Nicotinamidase (NNAM), EC 3.5.1.19
   H2O + Nicotinamide => Nicotinate + Ammonium  (cytosol)
   Genes: BBAG_RS04990

58. Nicotinic acid mononucleotide pyrophosphorylase (NAMNPP), EC 6.3.4.21
   ATP + H2O + Nicotinate + 5-Phospho-alpha-D-ribose 1-diphosphate => ADP + Nicotinate D-ribonucleotide + Phosphate + Diphosphate  (cytosol)
   Genes: BBAG_RS01025

59. NAD kinase (NADK), EC 2.7.1.23
   ATP + NAD+ => ADP + H+ + NADP+  (cytosol)
   Genes: BBAG_RS05505

60. NAD synthase (nh3) (NADS1), EC 6.3.1.5
   ATP + Deamino-NAD+ + Ammonium => AMP + H+ + NAD+ + Diphosphate  (cytosol)
   Genes: BBAG_RS03375

61. Naphthoate synthase (NPHS), EC 4.1.3.36
   O-Succinylbenzoyl-CoA => CoA + 1,4-Dihydroxy-2-naphthoate  (cytosol)

62. Riboflavin kinase (RBFK), EC 2.7.1.26
   ATP + Riboflavin => ADP + FMN + H+  (cytosol)
   Genes: ribF

63. FMN adenylyltransferase (FMNAT), EC 2.7.7.2
   ATP + FMN + H+ => FAD + Diphosphate  (cytosol)
   Genes: ribF

64. FMN reductase (FMNRx), EC 1.5.1.42
   FMN + H+ + NADH => Reduced FMN + NAD+  (cytosol)
   Genes: WP_003827136.1

65. Ribosylnicotinamide kinase (RNMK), EC 2.7.1.22
   ATP + N Ribosylnicotinamide C11H15N2O5 => ADP + H+ + NMN  (cytosol)
   Genes: WP_003825758.1

66. Tyrosine lyase (TYRL), EC 4.1.99.19
   S-Adenosyl-L-methionine + NADPH + L-Tyrosine => P-Cresol + 5'-Deoxyadenosine + Dehydroglycine + H+ + L-Methionine + NADP+  (cytosol)
   Genes: BBAG_RS07250

67. 4-Hydroxy-L-threonine kinase (4HTHRK), EC 2.7.1
   4-Hydroxy-L-threonine + ATP => ADP + H+ + O-Phospho-4-hydroxy-L-threonine  (cytosol)

68. 4-Hydroxy-L-threonine synthase (4HTHRS), EC 4.2.3.1
   H2O + O-Phospho-4-hydroxy-L-threonine => 4-Hydroxy-L-threonine + Phosphate  (cytosol)
   Genes: WP_033508409.1

69. Hypothetical enyme (HYPOE), EC 3.1.3.74
   H2O + Pyridoxamine 5'-phosphate => Phosphate + Pyridoxamine  (cytosol)

70. Pyridoxamine kinase (PYDAMK), EC 2.7.1.35
   ATP + Pyridoxamine => ADP + H+ + Pyridoxamine 5'-phosphate  (cytosol)
   Genes: BBAG_RS04855

71. Pyridoxine 5-phosphate phosphatase (PDXPP), EC 3.1.3.74
   H2O + Pyridoxine 5'-phosphate => Phosphate + Pyridoxine  (cytosol)
   Genes: BBAG_RS03350

72. Pyridoxine kinase (PYDXNK), EC 2.7.1.35
   ATP + Pyridoxine => ADP + H+ + Pyridoxine 5'-phosphate  (cytosol)
   Genes: BBAG_RS04855

73. Pyridoxal kinase (PYDXK), EC 2.7.1.35
   ATP + Pyridoxal => ADP + H+ + Pyridoxal 5'-phosphate  (cytosol)
   Genes: BBAG_RS04855

74. Pyridoxal 5-phosphate phosphatase (PYDXPP), EC 3.1.3.74
   H2O + Pyridoxal 5'-phosphate => Phosphate + Pyridoxal  (cytosol)
   Genes: BBAG_RS03350

Genes: WP_033508409.1, BBAG_RS02965, BBAG_RS08000, BBAG_RS06490, BBAG_RS02860, WP_003827208.1, BBAG_RS03225, rpsA, BBAG_RS02900, recQ, WP_081443786.1, BBAG_RS02850, BBAG_RS03260, coaE, ilvC, BBAG_RS01980, dxr, BBAG_RS04585, ribF, WP_003827136.1, BBAG_RS03555, folE, BBAG_RS03120, BBAG_RS03325, BBAG_RS03565, BBAG_RS02710, thiD, BBAG_RS04855, BBAG_RS02975, ispG, ispF, WP_033508867.1, ligA, nudC, BBAG_RS05505, BBAG_RS03375, BBAG_RS01025, BBAG_RS04990, nadC, BBAG_RS07040, BBAG_RS03350, BBAG_RS07440, BBAG_RS07435, coaD, nadA, WP_003825758.1, thiS, BBAG_RS07250